Styrene degradation in Sulfolobus acidocaldarius Ron12/I
Subsystem of Path2Models BMID000000142769, a genome-scale metabolic model of Sulfolobus acidocaldarius Ron12/I. It holds 1 reaction and 2 genes.
The model assigns no subsystems; reactions are grouped by the KEGG pathway of their KEGG reaction, so a group may be only a fragment of its pathway. Arrows are two-way because the pipeline did not curate directions.

- acetate + acryloyl-CoA(4-) ⇌ acrylate + acetyl-CoA(4-) in the intracellular. R05509 (EC 2.8.3.12), encoded by SACRON12I_RS01790 [SacRon12I_01795] or SACRON12I_RS01795 [SacRon12I_01800].

Genes: SACRON12I_RS01790, SACRON12I_RS01795